Sphingomonas_sp__MAG_02__testmultiplegenomes_RAST_fbamodel_SEED_model (TheMEMOLab/SalmonMicrobialGenomeAtlas_SMGA): Galactose metabolism
Organism: Sphingomonas sp.
10 reactions and 12 genes.
The model file names no subsystems; reactions are grouped by the subsystem or pathway that their identifiers have in BiGG, VMH, KEGG or MetaCyc, so a group may be only a fragment of its pathway.

reaction | equation | compartment | EC | gene rule | PMID
UDPglucose 4-epimerase | UDP-glucose <=> UDP-galactose | cytosol_0 | 5.1.3.2 | Sphingomonas_sp._MAG_02__testmultiplegenomes.RAST.CDS.2187 or Sphingomonas_sp._MAG_02__testmultiplegenomes.RAST.CDS.3442 or Sphingomonas_sp._MAG_02__testmultiplegenomes.RAST.CDS.1602 | -
UDP-D-galactopyranose furanomutase | UDP-galactose <=> UDP-D-galacto-1,4-furanose | cytosol_0 | 5.4.99.9 | Sphingomonas_sp._MAG_02__testmultiplegenomes.RAST.CDS.1103 | -
ATP:2-dehydro-3-deoxy-galactonokinase | ATP + 2-Dehydro-3-deoxy-D-galactonate => ADP + H+ + 2-Dehydro-3-deoxy-D-galactonate 6-phosphate | cytosol_0 | 2.7.1.178, 2.7.1.58 | Sphingomonas_sp._MAG_02__testmultiplegenomes.RAST.CDS.2323 | -
2 dehydro 3 deoxy D galactonate 6 phosphate D glyceraldehyde 3 phosphate lyase pyruvate forming | 2-Dehydro-3-deoxy-D-galactonate 6-phosphate <=> Pyruvate + Glyceraldehyde3-phosphate | cytosol_0 | 4.1.2.21, 4.1.2.55 | Sphingomonas_sp._MAG_02__testmultiplegenomes.RAST.CDS.2322 | -
N-Acetyl-D-galactosamine 6-phosphate amidohydrolase | H2O + N-Acetyl-D-galactosamine 6-phosphate <=> Acetate + D-Galactosamine 6-phosphate | cytosol_0 | 3.5.1.25 | Sphingomonas_sp._MAG_02__testmultiplegenomes.RAST.CDS.1590 | -
a-galactosidase (stachyose) | H2O + Stachyose => Galactose + Melitose | cytosol_0 | 3.2.1.22 | Sphingomonas_sp._MAG_02__testmultiplegenomes.RAST.CDS.3286 or Sphingomonas_sp._MAG_02__testmultiplegenomes.RAST.CDS.3804 or Sphingomonas_sp._MAG_02__testmultiplegenomes.RAST.CDS.629 or Sphingomonas_sp._MAG_02__testmultiplegenomes.RAST.CDS.268 | -
melibiose galactohydrolase | H2O + Melibiose <=> D-Glucose + Galactose | cytosol_0 | 3.2.1.22 | Sphingomonas_sp._MAG_02__testmultiplegenomes.RAST.CDS.268 or Sphingomonas_sp._MAG_02__testmultiplegenomes.RAST.CDS.629 or Sphingomonas_sp._MAG_02__testmultiplegenomes.RAST.CDS.3804 or Sphingomonas_sp._MAG_02__testmultiplegenomes.RAST.CDS.3286 | -
D-Galactose:NAD+ 1-oxidoreductase | NAD + Galactose <=> NADH + H+ + D-Galactono-1,4-lactone | cytosol_0 | 1.1.1.48 | Sphingomonas_sp._MAG_02__testmultiplegenomes.RAST.CDS.2320 | -
Raffinose galactohydrolase | H2O + Melitose => Sucrose + Galactose | cytosol_0 | 3.2.1.22 | Sphingomonas_sp._MAG_02__testmultiplegenomes.RAST.CDS.3804 or Sphingomonas_sp._MAG_02__testmultiplegenomes.RAST.CDS.629 or Sphingomonas_sp._MAG_02__testmultiplegenomes.RAST.CDS.268 or Sphingomonas_sp._MAG_02__testmultiplegenomes.RAST.CDS.3286 | -
rxn03838 | H2O + Manninotriose => Galactose + Melibiose | cytosol_0 | 3.2.1.22 | Sphingomonas_sp._MAG_02__testmultiplegenomes.RAST.CDS.3286 or Sphingomonas_sp._MAG_02__testmultiplegenomes.RAST.CDS.268 or Sphingomonas_sp._MAG_02__testmultiplegenomes.RAST.CDS.629 or Sphingomonas_sp._MAG_02__testmultiplegenomes.RAST.CDS.3804 | -